One subsystem of lane122s000604_bin.1.o (franciscozorrilla/soil_auxo), a genome-scale metabolic model of an organism or community that the file does not name: 11 reactions and 10 genes.
The model file names no subsystems; reactions are grouped by the subsystem or pathway that their identifiers have in BiGG, VMH, KEGG or MetaCyc, so a group may be only a fragment of its pathway.

1. Homoserine dehydrogenase (NADPH), EC 1.1.1.3
   L-Homoserine + Nicotinamide adenine dinucleotide phosphate <-> L-Aspartate 4-semialdehyde + H+ + Nicotinamide adenine dinucleotide phosphate - reduced  (cytosol)
   Genes: k141_505188_flag_1_multi_2_2847_len_4181_2
   Rhea 15761, 15762; KEGG R01775; MetaNetX MNXR100734

2. Dihydrodipicolinate synthase
   L-Aspartate 4-semialdehyde + Pyruvate -> 2,3-Dihydrodipicolinate + 2 H2O + H+  (cytosol)
   Genes: k141_302273_flag_1_multi_3_0000_len_3993_3 or k141_41142_flag_1_multi_3_0000_len_1883_4 or k141_434242_flag_1_multi_1_0000_len_1688_1 or k141_517823_flag_1_multi_2_0000_len_1514_1
   Rhea 14845, 14846; MetaNetX MNXR125801

3. Succinyl-diaminopimelate desuccinylase, EC 3.5.1.18
   H2O + N-Succinyl-LL-2,6-diaminoheptanedioate -> LL-2,6-Diaminoheptanedioate + Succinate  (cytosol)
   Genes: k141_196320_flag_1_multi_2_0000_len_2769_5
   Rhea 22608, 22609; KEGG R02734; MetaNetX MNXR104300

4. Diaminopimelate epimerase, EC 5.1.1.7
   LL-2,6-Diaminoheptanedioate <-> Meso-2,6-Diaminoheptanedioate  (cytosol)
   Rhea 15393, 15394; KEGG R02735; MetaNetX MNXR97143

5. Diaminopimelate decarboxylase, EC 4.1.1.20
   Meso-2,6-Diaminoheptanedioate + H+ -> CO2 + L-Lysine  (cytosol)
   Rhea 15101, 15102; KEGG R00451; MetaNetX MNXR97141

6. Lysine decarboxylase, EC 4.1.1.18
   H+ + L-Lysine -> 1,5-Diaminopentane + CO2  (cytosol)
   Rhea 22352, 22353; KEGG R00462; MetaNetX MNXR101256

7. Succinyldiaminopimelate transaminase, EC 2.6.1.17
   2-Oxoglutarate + N-Succinyl-LL-2,6-diaminoheptanedioate <-> L-Glutamate + N-Succinyl-2-L-amino-6-oxoheptanedioate  (cytosol)
   Rhea 11960, 11961; KEGG R04475; MetaNetX MNXR104301

8. Tetrahydrodipicolinate succinylase, EC 2.3.1.117
   H2O + Succinyl-CoA + 2,3,4,5-Tetrahydrodipicolinate -> Coenzyme A + N-Succinyl-2-L-amino-6-oxoheptanedioate  (cytosol)
   Genes: k141_224504_flag_1_multi_2_0000_len_3537_4 or k141_387998_flag_1_multi_1_9974_len_4782_4
   Rhea 17325, 17326; KEGG R04365; MetaNetX MNXR104806

9. Threonine synthase, EC 4.2.3.1
   H2O + O-Phospho-L-homoserine -> Phosphate + L-Threonine  (cytosol)
   Genes: k141_485388_flag_1_multi_1_0000_len_1772_2
   Rhea 10840, 10841; KEGG R01466; MetaNetX MNXR104846

10. Threonine aldolase, EC 4.1.2.48, 4.1.2.5
   L-Threonine -> Acetaldehyde + Glycine  (cytosol)
   Genes: k141_511619_flag_1_multi_2_0000_len_1617_1
   Rhea 19625, 19626; KEGG R00751; MetaNetX MNXR104833

11. Aspartate kinase, EC 2.7.2.4
   L-Aspartate + ATP <-> 4-Phospho-L-aspartate + ADP  (cytosol)
   Rhea 23776, 23777; KEGG R00480; MetaNetX MNXR96085

Subsystem: Threonine and Lysine Metabolism